One subsystem of Gut microbiome atlas model msp_0752, a genome-scale metabolic model of Ruminococcus sp. CAG:624 & UBA6407 & UBA4697 (metagenomic species pangenome msp_0752): 9 reactions.
The model file names no subsystems; reactions are grouped by the subsystem or pathway that their identifiers have in BiGG, VMH, KEGG or MetaCyc, so a group may be only a fragment of its pathway.

- 4-Hydroxy-2-oxoglutarate → Pyruvate + Glyoxalate in the cytosol. 4-Hydroxy-2-oxoglutarate glyoxylate-lyase (EC 4.1.3.16, 4.1.1.3, 4.1.2.14), no gene assigned.
- NADPH + Glyoxalate + H+ → NADP + Glycolate in the cytosol. Glycolate:NADP+ oxidoreductase (EC 1.1.1.79, 1.1.1.26), no gene assigned.
- O2 + Glycolate → H2O2 + Glyoxalate in the cytosol. (S)-2-Hydroxy-acid:oxygen 2-oxidoreductase (EC 1.1.3.15), no gene assigned.
- NADH + Glyoxalate + H+ → NAD + Glycolate in the cytosol. Glycolate:NAD+ oxidoreductase (EC 1.1.1.26, 1.1.1.29), no gene assigned.
- NAD + Glycine + Tetrahydrofolate ⇌ NADH + CO2 + NH3 + 5-10-Methylenetetrahydrofolate in the cytosol. glycine synthase (EC 2.1.2.10), no gene assigned.
- H2O + NAD + Glycolaldehyde → NADH + 2 H+ + Glycolate in the cytosol. glycolaldehyde:NAD+ oxidoreductase (EC 1.2.1.21), no gene assigned.
- H2O + 2-Phosphoglycolate → Phosphate + H+ + Glycolate in the cytosol. 2-Phosphoglycolate phosphohydrolase (EC 3.1.3.18), no gene assigned.
- Hydroxypyruvate ⇌ Tartronate semialdehyde in the cytosol. Hydroxypyruvate ketol-isomerase (EC 5.3.1.22), no gene assigned.
- 2-Oxoglutarate + L-Glutamine + 2 H+ + 2 Reducedferredoxin → 2 L-Glutamate + 2 Oxidizedferredoxin in the cytosol. L-Glutamate:ferredoxin oxidoreductase (transaminating) (EC 1.4.7.1), no gene assigned.

Subsystem: Glyoxylate and dicarboxylate metabolism